I49 (AGStecher/OMM12-Resource): thymine degradation
Organism: Limosilactobacillus reuteri
3 reactions and 1 gene.

1. 5,6-Dihydrouracil:NADP+ oxidoreductase (rxn00720_c0), EC 1.3.1.2
   NADP + Hydrouracil <=> H+ + NADPH + Uracil  (cytosol)
   Genes: QQR14392_1

2. 5,6-Dihydrothymine:NADP+ oxidoreductase (rxn01028_c0), EC 1.3.1.2
   NADP + Dihydrothymine <=> H+ + NADPH + Thymine  (cytosol)
   Genes: QQR14392_1

3. 5,6-dihydro-5-fluorouracil:NADP+ 5-oxidoreductase (rxn11754_c0), EC 1.3.1.2
   H+ + NADPH + 5-FU <=> NADP + 5-Fluorodihydrouracil  (cytosol)
   Genes: QQR14392_1